GCA_000020225.1 (dienerlab/2026_strain_course): L-methionine degradation II
Organism: an organism or community that the file does not name
5 reactions and 6 genes.

1. L-methionine methanethiol-lyase (deaminating;2-oxobutanoate-forming), EC 4.4.1.11
   H2O + L-Methionine -> NH3 + MTTL + 2-Oxobutyrate  (cytosol)
   Genes: CP001071_1_2020 or CP001071_1_795

2. Selenomethionine methanethiol-lyase (deaminating), EC 4.4.1.1, 4.4.1.28
   H2O + Selenomethionine <-> NH3 + 2-Oxobutyrate + Methaneselenol  (cytosol)
   Genes: CP001071_1_1303 or CP001071_1_1807 or CP001071_1_2003 or CP001071_1_2020 or CP001071_1_2112 or CP001071_1_795

3. L-methionine methanethiol-lyase, EC 4.4.1.11
   L-Methionine <-> MTTL + 2-Aminobut-2-enoate  (cytosol)
   Genes: CP001071_1_2020 or CP001071_1_795

4. 2-Aminobut-2-enoate aminohydrolase (spontaneous), EC 4.4.1.1, 4.4.1.28
   H2O + 2-Aminobut-2-enoate -> NH3 + 2-Oxobutyrate  (cytosol)
   Genes: CP001071_1_1303 or CP001071_1_1807 or CP001071_1_2003 or CP001071_1_2020 or CP001071_1_2112 or CP001071_1_795

5. 2-iminopropanoate deaminase, EC 3.5.99.10
   H2O + 2-iminiopropanoate -> Pyruvate + NH3  (cytosol)